1196162.3 (emmamglass/PATHGENN): Glycerophospholipid metabolism
Organism: Listeria monocytogenes serotype 4b str. 10-0809
16 reactions and 20 genes.
The model file names no subsystems; reactions are grouped by the subsystem or pathway that their identifiers have in BiGG, VMH, KEGG or MetaCyc, so a group may be only a fragment of its pathway.
Identifiers like bcf:bcf_13095 are KEGG genes, often of other species, which seem to stand in for this genome's matching genes.

reaction | equation | compartment | EC | gene rule | PMID
Glycerophosphodiester phosphodiesterase (Glycerophosphoethanolamine) | Glycerophosphoethanolamine + H2O → Aminoethanol + H+ + Glycerol-3-phosphate | cytosol | 3.1.4.2, 3.1.4.46 | bcf:bcf_13095 or lmf:LMOf2365_1309 or euz:DVS28_a5011 or lmf:LMOf2365_0645 | -
Geranylgeranyl Diphosphate:Sn-Glyceryl Phosphate Geranylgeranyltransferase | Geranylgeranyl diphosphate + Glycerol-3-phosphate → sn-3-O-(Geranylgeranyl)glycerol 1-phosphate + PPi + H+ | cytosol | 2.5.1.41 | mez:Mtc_2486 | -
CDPdiacylglycerol:sn-glycerol-3-phosphate 3-phosphatidyltransferase | CDP-diacylglycerol + Glycerol-3-phosphate ⇌ Phosphatidylglycerophosphate + CMP + H+ | cytosol | 2.7.8.5 | lmo:lmo1396 | -
Phosphatidylglycerophosphate phosphohydrolase | H2O + Phosphatidylglycerophosphate ⇌ Phosphate + Phosphatidylglycerol | cytosol | 3.1.3.27 | bpu:BPUM_2891 | -
cardiolipin synthase | 2 Phosphatidylglycerol ⇌ Cardiolipin + Glycerol | cytosol | 2.7.8.- | lmf:LMOf2365_0008 or anr:Ana3638_18280 or xph:XppCFBP6546_13635 or lmo:lmo2503 | -
Phosphatidylglycerol cholinephosphohydrolase | Phosphatidylglycerol + H2O ⇌ H+ + Glycerol-3-phosphate + 1,2-Diacyl-sn-glycerol | cytosol | 3.1.4.3 | lmox:AX24_13635 | -
RXN-6841 | FAD + Glycerol-3-phosphate ⇌ FADH2 + Glycerone-phosphate | cytosol | 1.1.5.3, 1.1.99.5 | lmf:LMOf2365_1310 | -
1.1.1.8-RXN | NAD + Glycerol-3-phosphate ⇌ NADH + H+ + Glycerone-phosphate | cytosol | 1.1.1.8, 1.1.1.94 | lmf:LMOf2365_1965 | -
Glycerol-3-Phosphate Dehydrogenase (Nad(P)+)-(Nadp) | NADP + Glycerol-3-phosphate ⇌ NADPH + H+ + Glycerone-phosphate | cytosol | 1.1.1.94 | lmf:LMOf2365_1965 | -
CTP:sn-glycerol-3-phosphate cytidylyltransferase | CTP + Glycerol-3-phosphate ⇌ CDPglycerol + PPi | cytosol | 2.7.7.39 | lmf:LMOf2365_1105 | -
Phosphatidylethanolamine Ethanolaminephosphohydrolase | Phosphatidylethanolamine + H2O ⇌ Phosphoethanolamine + H+ + 1,2-Diacyl-sn-glycerol | cytosol | 3.1.4.3 | lmox:AX24_13635 | -
Ethanolamine Ammonia-Lyase (Acetaldehyde-Forming) | Aminoethanol → NH3 + Acetaldehyde | cytosol | 4.3.1.7 | lmf:LMOf2365_1186 or lmo:lmo1175 or lmf:LMOf2365_1184 | -
Phosphatidylethanolamine phosphatidohydrolase | H2O + Phosphatidylethanolamine ⇌ H+ + Aminoethanol + 1,2-diacyl-sn-glycerol 3-phosphate | cytosol | 3.1.4.4 | pprf:DPRO_1097 | -
CTP:phosphatidate cytidyltransferase | CTP + 1,2-diacyl-sn-glycerol 3-phosphate ⇌ PPi + CDP-diacylglycerol | cytosol | 2.7.7.41 | lmox:AX24_04035 | -
Phosphatidylcholine phosphatidohydrolase | Lecithin + H2O ⇌ H+ + Choline + 1,2-diacyl-sn-glycerol 3-phosphate | cytosol | 3.1.4.4 | pprf:DPRO_1097 | -
Sn-Glycero-3-Phosphocholine Glycerophosphohydrolase | Glycerophosphocholine + H2O → Choline + H+ + Glycerol-3-phosphate | cytosol | 3.1.4.2, 3.1.4.46 | bcf:bcf_13095 or lmf:LMOf2365_1309 or euz:DVS28_a5011 or lmf:LMOf2365_0645 | -